Metabolic pathways - Humidisolicoccus flavus (part 1 of 5)
KEGG pathway hfa01100
Organism: Humidisolicoccus flavus (Prokaryotes > Bacteria > Actinomycetota > Humidisolicoccus)
Genes are placed on KEGG's reference pathway by orthology. The organism may not use every step.
Class: Pathway map

[Valine/isoleucine biosynthesis, pyruvate => valine / 2-oxobutanoate => isoleucine (module M00019, complete in this genome)]
Step 1: Pyruvate <=> (S)-2-Acetolactate. (S)-2-Acetolactate + CO2 <=> 2 Pyruvate (R00226, EC 2.2.1.6). Catalysed by acetolactate synthase I/II/III large subunit: U2H20_11775; acetolactate synthase I/III small subunit: ilvN (U2H20_11780).
Step 2: (S)-2-Acetolactate <=> 3-Hydroxy-3-methyl-2-oxobutanoic acid (R05071, EC 1.1.1.86). Catalysed by ketol-acid reductoisomerase: ilvC (U2H20_11785).
Step 3: 3-Hydroxy-3-methyl-2-oxobutanoic acid => (R)-2,3-Dihydroxy-3-methylbutanoate. (R)-2,3-Dihydroxy-3-methylbutanoate + NADP+ <=> 3-Hydroxy-3-methyl-2-oxobutanoic acid + NADPH + H+ (R04440, EC 1.1.1.86). Catalysed by ketol-acid reductoisomerase: ilvC.
- Alternative to steps 2-3: (S)-2-Acetolactate => (R)-2,3-Dihydroxy-3-methylbutanoate. (R)-2,3-Dihydroxy-3-methylbutanoate + NADP+ <=> (S)-2-Acetolactate + NADPH + H+ (R04439, EC 1.1.1.86). Catalysed by ketol-acid reductoisomerase: ilvC.
Step 4: (R)-2,3-Dihydroxy-3-methylbutanoate <=> 3-Methyl-2-oxobutanoic acid. (R)-2,3-Dihydroxy-3-methylbutanoate <=> 3-Methyl-2-oxobutanoic acid + H2O (R04441, EC 4.2.1.9). Catalysed by dihydroxy-acid dehydratase: ilvD (U2H20_11770).
Step 5: 3-Methyl-2-oxobutanoic acid <=> L-Valine. L-Valine + 2-Oxoglutarate <=> 3-Methyl-2-oxobutanoic acid + L-Glutamate (R01214, EC 2.6.1.42). Catalysed by branched-chain amino acid aminotransferase: U2H20_11820.
Step 6: New starting compound: 2-Oxobutanoate <=> (S)-2-Aceto-2-hydroxybutanoate. Pyruvate + 2-Oxobutanoate <=> (S)-2-Aceto-2-hydroxybutanoate + CO2 (R08648, EC 2.2.1.6). Catalysed by acetolactate synthase I/II/III large subunit: U2H20_11775; acetolactate synthase I/III small subunit: ilvN.
Step 7: (S)-2-Aceto-2-hydroxybutanoate <=> (R)-3-Hydroxy-3-methyl-2-oxopentanoate (R05069, EC 1.1.1.86). Catalysed by ketol-acid reductoisomerase: ilvC.
Step 8: (R)-3-Hydroxy-3-methyl-2-oxopentanoate => (R)-2,3-Dihydroxy-3-methylpentanoate. (R)-2,3-Dihydroxy-3-methylpentanoate + NADP+ <=> (R)-3-Hydroxy-3-methyl-2-oxopentanoate + NADPH + H+ (R05068, EC 1.1.1.86). Catalysed by ketol-acid reductoisomerase: ilvC.
Step 9: (R)-2,3-Dihydroxy-3-methylpentanoate <=> (S)-3-Methyl-2-oxopentanoic acid. (R)-2,3-Dihydroxy-3-methylpentanoate <=> (S)-3-Methyl-2-oxopentanoic acid + H2O (R05070, EC 4.2.1.9). Catalysed by dihydroxy-acid dehydratase: ilvD.
Step 10: (S)-3-Methyl-2-oxopentanoic acid <=> L-Isoleucine. L-Isoleucine + 2-Oxoglutarate <=> (S)-3-Methyl-2-oxopentanoic acid + L-Glutamate (R02199, EC 2.6.1.42). Catalysed by branched-chain amino acid aminotransferase: U2H20_11820.

[De novo purine biosynthesis, PRPP + glutamine => IMP (module M00048, complete in this genome)]
Step 1: 5-Phospho-alpha-D-ribose 1-diphosphate + L-Glutamine <=> 5-Phosphoribosylamine. 5-Phosphoribosylamine + Diphosphate + L-Glutamate <=> L-Glutamine + 5-Phospho-alpha-D-ribose 1-diphosphate + H2O (R01072, EC 2.4.2.14). Catalysed by amidophosphoribosyltransferase: purF (U2H20_09265).
Step 2: 5-Phosphoribosylamine <=> 5'-Phosphoribosylglycinamide. ATP + 5-Phosphoribosylamine + Glycine <=> ADP + Orthophosphate + 5'-Phosphoribosylglycinamide (R04144, EC 6.3.4.13). Catalysed by phosphoribosylamine---glycine ligase: purD (U2H20_09240).
Step 3: 5'-Phosphoribosylglycinamide <=> 5'-Phosphoribosyl-N-formylglycinamide. 10-Formyltetrahydrofolate + 5'-Phosphoribosylglycinamide <=> Tetrahydrofolate + 5'-Phosphoribosyl-N-formylglycinamide (R04325, EC 2.1.2.2). Catalysed by phosphoribosylglycinamide formyltransferase 1: purN (U2H20_06665).
Step 4: 5'-Phosphoribosyl-N-formylglycinamide <=> 2-(Formamido)-N1-(5'-phosphoribosyl)acetamidine. ATP + 5'-Phosphoribosyl-N-formylglycinamide + L-Glutamine + H2O <=> ADP + Orthophosphate + 2-(Formamido)-N1-(5'-phosphoribosyl)acetamidine + L-Glutamate (R04463, EC 6.3.5.3). Catalysed by phosphoribosylformylglycinamidine synthase subunit PurS: purS (U2H20_09220); phosphoribosylformylglycinamidine synthase subunit PurQ / glutaminase: purQ (U2H20_09215); phosphoribosylformylglycinamidine synthase subunit PurL: purL (U2H20_09210).
Step 5: 2-(Formamido)-N1-(5'-phosphoribosyl)acetamidine <=> Aminoimidazole ribotide. ATP + 2-(Formamido)-N1-(5'-phosphoribosyl)acetamidine <=> ADP + Orthophosphate + Aminoimidazole ribotide (R04208, EC 6.3.3.1). Catalysed by phosphoribosylformylglycinamidine cyclo-ligase: purM (U2H20_09270).
Step 6: Aminoimidazole ribotide <=> 5-Carboxyamino-1-(5-phospho-D-ribosyl)imidazole. ATP + Aminoimidazole ribotide + HCO3- <=> ADP + Orthophosphate + 5-Carboxyamino-1-(5-phospho-D-ribosyl)imidazole (R07404, EC 6.3.4.18). Catalysed by 5-(carboxyamino)imidazole ribonucleotide synthase: U2H20_11150.
Step 7: 5-Carboxyamino-1-(5-phospho-D-ribosyl)imidazole <=> 1-(5-Phospho-D-ribosyl)-5-amino-4-imidazolecarboxylate (R07405, EC 5.4.99.18). Catalysed by 5-(carboxyamino)imidazole ribonucleotide mutase: purE (U2H20_11155).
Step 8: 1-(5-Phospho-D-ribosyl)-5-amino-4-imidazolecarboxylate <=> 1-(5'-Phosphoribosyl)-5-amino-4-(N-succinocarboxamide)-imidazole. ATP + 1-(5-Phospho-D-ribosyl)-5-amino-4-imidazolecarboxylate + L-Aspartate <=> ADP + Orthophosphate + 1-(5'-Phosphoribosyl)-5-amino-4-(N-succinocarboxamide)-imidazole (R04591, EC 6.3.2.6). Catalysed by phosphoribosylaminoimidazole-succinocarboxamide synthase: U2H20_09245.
Step 9: 1-(5'-Phosphoribosyl)-5-amino-4-(N-succinocarboxamide)-imidazole <=> 1-(5'-Phosphoribosyl)-5-amino-4-imidazolecarboxamide. 1-(5'-Phosphoribosyl)-5-amino-4-(N-succinocarboxamide)-imidazole <=> Fumarate + 1-(5'-Phosphoribosyl)-5-amino-4-imidazolecarboxamide (R04559, EC 4.3.2.2). Catalysed by adenylosuccinate lyase: purB (U2H20_08160).
Step 10: 1-(5'-Phosphoribosyl)-5-amino-4-imidazolecarboxamide <=> 1-(5'-Phosphoribosyl)-5-formamido-4-imidazolecarboxamide. 10-Formyltetrahydrofolate + 1-(5'-Phosphoribosyl)-5-amino-4-imidazolecarboxamide <=> Tetrahydrofolate + 1-(5'-Phosphoribosyl)-5-formamido-4-imidazolecarboxamide (R04560, EC 2.1.2.3). Catalysed by phosphoribosylaminoimidazolecarboxamide formyltransferase / IMP cyclohydrolase: purH (U2H20_06660).
Step 11: 1-(5'-Phosphoribosyl)-5-formamido-4-imidazolecarboxamide <=> IMP. IMP + H2O <=> 1-(5'-Phosphoribosyl)-5-formamido-4-imidazolecarboxamide (R01127, EC 3.5.4.10). Catalysed by phosphoribosylaminoimidazolecarboxamide formyltransferase / IMP cyclohydrolase: purH.

[Glycolysis (Embden-Meyerhof pathway), glucose => pyruvate (module M00001, complete in this genome)]
Step 1: alpha-D-Glucose <=> alpha-D-Glucose 6-phosphate. ATP + alpha-D-Glucose <=> ADP + alpha-D-Glucose 6-phosphate (R01786, EC 2.7.1.2). Catalysed by glucokinase: U2H20_05435, U2H20_09025, U2H20_10330. Alternatively: Polyphosphate + alpha-D-Glucose <=> Polyphosphate + alpha-D-Glucose 6-phosphate (R02189, EC 2.7.1.63). Catalysed by polyphosphate glucokinase: U2H20_02070.
Step 2: alpha-D-Glucose 6-phosphate <=> D-Fructose 6-phosphate (R13199, EC 5.3.1.9). Catalysed by glucose-6-phosphate isomerase: U2H20_02755.
Step 3: D-Fructose 6-phosphate <=> D-Fructose 1,6-bisphosphate. ATP + D-Fructose 6-phosphate <=> ADP + D-Fructose 1,6-bisphosphate (R00756, EC 2.7.1.11). Catalysed by ATP-dependent phosphofructokinase / diphosphate-dependent phosphofructokinase: U2H20_00735.
Step 4: D-Fructose 1,6-bisphosphate <=> Glycerone phosphate + D-Glyceraldehyde 3-phosphate (R01068, EC 4.1.2.13). Catalysed by fructose-bisphosphate aldolase, class II: fbaA (U2H20_05535), U2H20_10345.
Step 5: Glycerone phosphate <=> D-Glyceraldehyde 3-phosphate. D-Glyceraldehyde 3-phosphate <=> Glycerone phosphate (R01015, EC 5.3.1.1). Catalysed by triosephosphate isomerase (TIM): tpiA (U2H20_02725), U2H20_05500.
Step 6: D-Glyceraldehyde 3-phosphate <=> 3-Phospho-D-glyceroyl phosphate. D-Glyceraldehyde 3-phosphate + Orthophosphate + NAD+ <=> 3-Phospho-D-glyceroyl phosphate + NADH + H+ (R01061, EC 1.2.1.12). Catalysed by glyceraldehyde 3-phosphate dehydrogenase (phosphorylating): gap (U2H20_02715), U2H20_04470.
Step 7: 3-Phospho-D-glyceroyl phosphate <=> 3-Phospho-D-glycerate. ATP + 3-Phospho-D-glycerate <=> ADP + 3-Phospho-D-glyceroyl phosphate (R01512, EC 2.7.2.3). Catalysed by phosphoglycerate kinase: U2H20_02720.
Step 8: 3-Phospho-D-glycerate <=> 2-Phospho-D-glycerate. 2-Phospho-D-glycerate <=> 3-Phospho-D-glycerate (R01518, EC 5.4.2.11). Catalysed by 2,3-bisphosphoglycerate-dependent phosphoglycerate mutase: U2H20_06325.
Step 9: 2-Phospho-D-glycerate <=> Phosphoenolpyruvate. 2-Phospho-D-glycerate <=> Phosphoenolpyruvate + H2O (R00658, EC 4.2.1.11). Catalysed by enolase 1/2/3: eno (U2H20_11465).
Step 10: Phosphoenolpyruvate <=> Pyruvate. ATP + Pyruvate <=> ADP + Phosphoenolpyruvate (R00200, EC 2.7.1.40). Catalysed by pyruvate kinase: pyk (U2H20_02630).

[Histidine biosynthesis, PRPP => histidine (module M00026, complete in this genome)]
Step 1: 5-Phospho-alpha-D-ribose 1-diphosphate <=> 1-(5-Phospho-D-ribosyl)-ATP. 1-(5-Phospho-D-ribosyl)-ATP + Diphosphate <=> ATP + 5-Phospho-alpha-D-ribose 1-diphosphate (R01071, EC 2.4.2.17). Catalysed by ATP phosphoribosyltransferase: hisG (U2H20_02570).
Step 2: 1-(5-Phospho-D-ribosyl)-ATP <=> Phosphoribosyl-AMP. 1-(5-Phospho-D-ribosyl)-ATP + H2O <=> Phosphoribosyl-AMP + Diphosphate (R04035, EC 3.6.1.31). Catalysed by phosphoribosyl-ATP pyrophosphohydrolase: U2H20_02565.
Step 3: Phosphoribosyl-AMP <=> 5-(5-Phospho-D-ribosylaminoformimino)-1-(5-phosphoribosyl)-imidazole-4-carboxamide. Phosphoribosyl-AMP + H2O <=> 5-(5-Phospho-D-ribosylaminoformimino)-1-(5-phosphoribosyl)-imidazole-4-carboxamide (R04037, EC 3.5.4.19). Catalysed by phosphoribosyl-AMP cyclohydrolase: hisI (U2H20_02580).
Step 4: 5-(5-Phospho-D-ribosylaminoformimino)-1-(5-phosphoribosyl)-imidazole-4-carboxamide <=> N-(5'-Phospho-D-1'-ribulosylformimino)-5-amino-1-(5''-phospho-D-ribosyl)-4-imidazolecarboxamide (R04640, EC 5.3.1.16). Catalysed by phosphoribosyl isomerase A: priA (U2H20_04695).
Step 5: N-(5'-Phospho-D-1'-ribulosylformimino)-5-amino-1-(5''-phospho-D-ribosyl)-4-imidazolecarboxamide <=> D-erythro-1-(Imidazol-4-yl)glycerol 3-phosphate. N-(5'-Phospho-D-1'-ribulosylformimino)-5-amino-1-(5''-phospho-D-ribosyl)-4-imidazolecarboxamide + L-Glutamine <=> D-erythro-1-(Imidazol-4-yl)glycerol 3-phosphate + 1-(5'-Phosphoribosyl)-5-amino-4-imidazolecarboxamide + L-Glutamate (R04558, EC 4.3.2.10). Catalysed by imidazole glycerol-phosphate synthase subunit HisF: hisF (U2H20_02575); imidazole glycerol-phosphate synthase subunit HisH: hisH (U2H20_04700).
Step 6: D-erythro-1-(Imidazol-4-yl)glycerol 3-phosphate <=> 3-(Imidazol-4-yl)-2-oxopropyl phosphate. D-erythro-1-(Imidazol-4-yl)glycerol 3-phosphate <=> 3-(Imidazol-4-yl)-2-oxopropyl phosphate + H2O (R03457, EC 4.2.1.19). Catalysed by imidazoleglycerol-phosphate dehydratase: hisB (U2H20_04705).
Step 7: 3-(Imidazol-4-yl)-2-oxopropyl phosphate <=> L-Histidinol phosphate. L-Histidinol phosphate + 2-Oxoglutarate <=> 3-(Imidazol-4-yl)-2-oxopropyl phosphate + L-Glutamate (R03243, EC 2.6.1.9). Catalysed by histidinol-phosphate aminotransferase: U2H20_04710, U2H20_08135.
Step 8: L-Histidinol phosphate <=> L-Histidinol. L-Histidinol phosphate + H2O <=> L-Histidinol + Orthophosphate (R03013, EC 3.1.3.15). Catalysed by histidinol-phosphatase: U2H20_00750.
Step 9: L-Histidinol <=> L-Histidinal. L-Histidinol + NAD+ <=> L-Histidinal + NADH + H+ (R03012, EC 1.1.1.23). Catalysed by histidinol dehydrogenase: hisD (U2H20_03150).
Step 10: L-Histidinal <=> L-Histidine. L-Histidinal + H2O + NAD+ <=> L-Histidine + NADH + H+ (R01163, EC 1.1.1.23). Catalysed by histidinol dehydrogenase: hisD.

[Lysine biosynthesis, succinyl-DAP pathway, aspartate => lysine (module M00016, complete in this genome)]
Step 1: L-Aspartate <=> 4-Phospho-L-aspartate. ATP + L-Aspartate <=> ADP + 4-Phospho-L-aspartate (R00480, EC 2.7.2.4). Catalysed by aspartate kinase: U2H20_10690.
Step 2: 4-Phospho-L-aspartate <=> L-Aspartate 4-semialdehyde. L-Aspartate 4-semialdehyde + Orthophosphate + NADP+ <=> 4-Phospho-L-aspartate + NADPH + H+ (R02291, EC 1.2.1.11). Catalysed by aspartate-semialdehyde dehydrogenase: U2H20_10695.
Step 3: L-Aspartate 4-semialdehyde <=> (2S,4S)-4-Hydroxy-2,3,4,5-tetrahydrodipicolinate. L-Aspartate 4-semialdehyde + Pyruvate <=> (2S,4S)-4-Hydroxy-2,3,4,5-tetrahydrodipicolinate + H2O (R10147, EC 4.3.3.7). Catalysed by 4-hydroxy-tetrahydrodipicolinate synthase: U2H20_03385, dapA (U2H20_04830).
Step 4: (2S,4S)-4-Hydroxy-2,3,4,5-tetrahydrodipicolinate <=> 2,3,4,5-Tetrahydrodipicolinate. 2,3,4,5-Tetrahydrodipicolinate + NAD+ + H2O <=> (2S,4S)-4-Hydroxy-2,3,4,5-tetrahydrodipicolinate + NADH + H+ (R04198, EC 1.17.1.8). Catalysed by 4-hydroxy-tetrahydrodipicolinate reductase: U2H20_04850. Alternatively: 2,3,4,5-Tetrahydrodipicolinate + NADP+ + H2O <=> (2S,4S)-4-Hydroxy-2,3,4,5-tetrahydrodipicolinate + NADPH + H+ (R04199, EC 1.17.1.8). Catalysed by 4-hydroxy-tetrahydrodipicolinate reductase: U2H20_04850.
Step 5: 2,3,4,5-Tetrahydrodipicolinate <=> N-Succinyl-2-L-amino-6-oxoheptanedioate. Succinyl-CoA + 2,3,4,5-Tetrahydrodipicolinate + H2O <=> CoA + N-Succinyl-2-L-amino-6-oxoheptanedioate (R04365, EC 2.3.1.117). Catalysed by 2,3,4,5-tetrahydropyridine-2,6-dicarboxylate N-succinyltransferase: dapD (U2H20_00375).
Step 6: N-Succinyl-2-L-amino-6-oxoheptanedioate <=> N-Succinyl-LL-2,6-diaminoheptanedioate. N-Succinyl-LL-2,6-diaminoheptanedioate + 2-Oxoglutarate <=> N-Succinyl-2-L-amino-6-oxoheptanedioate + L-Glutamate (R04475, EC 2.6.1.17). Catalysed by N-succinyldiaminopimelate aminotransferase: U2H20_00545.
Step 7: N-Succinyl-LL-2,6-diaminoheptanedioate <=> LL-2,6-Diaminoheptanedioate. N-Succinyl-LL-2,6-diaminoheptanedioate + H2O <=> Succinate + LL-2,6-Diaminoheptanedioate (R02734, EC 3.5.1.18). Catalysed by succinyl-diaminopimelate desuccinylase: dapE (U2H20_00380), U2H20_05930.
Step 8: LL-2,6-Diaminoheptanedioate <=> meso-2,6-Diaminoheptanedioate (R02735, EC 5.1.1.7). Catalysed by diaminopimelate epimerase: dapF (U2H20_04750).
Step 9: meso-2,6-Diaminoheptanedioate <=> L-Lysine. meso-2,6-Diaminoheptanedioate <=> L-Lysine + CO2 (R00451, EC 4.1.1.20). Catalysed by diaminopimelate decarboxylase: lysA (U2H20_05235).

[Riboflavin biosynthesis, plants and bacteria, GTP => riboflavin/FMN/FAD (module M00125, complete in this genome)]
Step 1: GTP <=> 2,5-Diamino-6-(5-phospho-D-ribosylamino)pyrimidin-4(3H)-one. GTP + 4 H2O <=> Formate + 2,5-Diamino-6-(5-phospho-D-ribosylamino)pyrimidin-4(3H)-one + 2 Orthophosphate (R00425, EC 3.5.4.25). Catalysed by 3,4-dihydroxy 2-butanone 4-phosphate synthase / GTP cyclohydrolase II: ribB (U2H20_10890).
Step 2: 2,5-Diamino-6-(5-phospho-D-ribosylamino)pyrimidin-4(3H)-one <=> 5-Amino-6-(5'-phosphoribosylamino)uracil. 2,5-Diamino-6-(5-phospho-D-ribosylamino)pyrimidin-4(3H)-one + H2O <=> 5-Amino-6-(5'-phosphoribosylamino)uracil + Ammonia (R03459, EC 3.5.4.26). Catalysed by diaminohydroxyphosphoribosylaminopyrimidine deaminase / 5-amino-6-(5-phosphoribosylamino)uracil reductase: ribD (U2H20_10900).
Step 3: 5-Amino-6-(5'-phosphoribosylamino)uracil <=> 5-Amino-6-(5'-phospho-D-ribitylamino)uracil. 5-Amino-6-(5'-phospho-D-ribitylamino)uracil + NADP+ <=> 5-Amino-6-(5'-phosphoribosylamino)uracil + NADPH + H+ (R03458, EC 1.1.1.193). Catalysed by diaminohydroxyphosphoribosylaminopyrimidine deaminase / 5-amino-6-(5-phosphoribosylamino)uracil reductase: ribD.
Step 4: 5-Amino-6-(5'-phospho-D-ribitylamino)uracil <=> 5-Amino-6-(1-D-ribitylamino)uracil. 5-Amino-6-(5'-phospho-D-ribitylamino)uracil + H2O <=> 5-Amino-6-(1-D-ribitylamino)uracil + Orthophosphate (R07280, EC 3.1.3.104). Catalysed by 5-amino-6-(5-phospho-D-ribitylamino)uracil phosphatase: U2H20_07475.
Step 5: New starting compound: D-Ribulose 5-phosphate <=> L-3,4-Dihydroxybutan-2-one 4-phosphate. D-Ribulose 5-phosphate <=> L-3,4-Dihydroxybutan-2-one 4-phosphate + Formate (R07281, EC 4.1.99.12). Catalysed by 3,4-dihydroxy 2-butanone 4-phosphate synthase / GTP cyclohydrolase II: ribB.
Step 6: 5-Amino-6-(1-D-ribitylamino)uracil + L-3,4-Dihydroxybutan-2-one 4-phosphate <=> 6,7-Dimethyl-8-(D-ribityl)lumazine. 5-Amino-6-(1-D-ribitylamino)uracil + L-3,4-Dihydroxybutan-2-one 4-phosphate <=> 6,7-Dimethyl-8-(D-ribityl)lumazine + 2 H2O + Orthophosphate (R04457, EC 2.5.1.78). Catalysed by 6,7-dimethyl-8-ribityllumazine synthase: ribH (U2H20_10885).
Step 7: 6,7-Dimethyl-8-(D-ribityl)lumazine <=> Riboflavin. 2 6,7-Dimethyl-8-(D-ribityl)lumazine <=> Riboflavin + 5-Amino-6-(1-D-ribitylamino)uracil (R00066, EC 2.5.1.9). Catalysed by riboflavin synthase: U2H20_10895.
Step 8: Riboflavin <=> FMN. ATP + Riboflavin <=> ADP + FMN (R00549, EC 2.7.1.26). Catalysed by riboflavin kinase / FMN adenylyltransferase: U2H20_04920.
Step 9: FMN <=> FAD. ATP + FMN <=> Diphosphate + FAD (R00161, EC 2.7.7.2). Catalysed by riboflavin kinase / FMN adenylyltransferase: U2H20_04920.

[Gluconeogenesis, oxaloacetate => fructose-6P (module M00003, complete in this genome)]
Step 1: Oxaloacetate <=> Phosphoenolpyruvate. GTP + Oxaloacetate <=> GDP + Phosphoenolpyruvate + CO2 (R00431, EC 4.1.1.32). Catalysed by phosphoenolpyruvate carboxykinase (GTP): U2H20_05310. Alternatively: ITP + Oxaloacetate <=> IDP + Phosphoenolpyruvate + CO2 (R00726, EC 4.1.1.32). Catalysed by phosphoenolpyruvate carboxykinase (GTP): U2H20_05310.
Step 2: Phosphoenolpyruvate <=> 2-Phospho-D-glycerate. Reaction R00658 (eno), as in step 9 of module M00001.
Step 3: 2-Phospho-D-glycerate <=> 3-Phospho-D-glycerate. Reaction R01518 (U2H20_06325), as in step 8 of module M00001.
Step 4: 3-Phospho-D-glycerate <=> 3-Phospho-D-glyceroyl phosphate. Reaction R01512 (U2H20_02720), as in step 7 of module M00001.
Step 5: 3-Phospho-D-glyceroyl phosphate <=> D-Glyceraldehyde 3-phosphate. Reaction R01061 (gap, U2H20_04470), as in step 6 of module M00001.
Step 6: D-Glyceraldehyde 3-phosphate <=> Glycerone phosphate. Reaction R01015 (tpiA, U2H20_05500), as in step 5 of module M00001.
Step 7: Glycerone phosphate + D-Glyceraldehyde 3-phosphate <=> D-Fructose 1,6-bisphosphate. Reaction R01068 (fbaA, U2H20_10345), as in step 4 of module M00001.
Step 8: D-Fructose 1,6-bisphosphate <=> D-Fructose 6-phosphate. D-Fructose 1,6-bisphosphate + H2O <=> D-Fructose 6-phosphate + Orthophosphate (R00762, EC 3.1.3.11). Catalysed by fructose-1,6-bisphosphatase II: glpX (U2H20_05475).

[Methionine biosynthesis, aspartate => homoserine => methionine (module M00017, complete in this genome)]
Step 1: L-Aspartate <=> 4-Phospho-L-aspartate. Reaction R00480 (U2H20_10690), as in step 1 of module M00016.
Step 2: 4-Phospho-L-aspartate <=> L-Aspartate 4-semialdehyde. Reaction R02291 (U2H20_10695), as in step 2 of module M00016.
Step 3: L-Aspartate 4-semialdehyde <=> L-Homoserine. L-Homoserine + NAD+ <=> L-Aspartate 4-semialdehyde + NADH + H+ (R01773, EC 1.1.1.3). Catalysed by homoserine dehydrogenase: U2H20_05230. Alternatively: L-Homoserine + NADP+ <=> L-Aspartate 4-semialdehyde + NADPH + H+ (R01775, EC 1.1.1.3). Catalysed by homoserine dehydrogenase: U2H20_05230.
Step 4: L-Homoserine <=> O-Succinyl-L-homoserine. Succinyl-CoA + L-Homoserine <=> CoA + O-Succinyl-L-homoserine (R01777, EC 2.3.1.46). Catalysed by homoserine O-acetyltransferase/O-succinyltransferase: U2H20_00820.
Step 5: O-Succinyl-L-homoserine <=> L-Cystathionine. O-Succinyl-L-homoserine + L-Cysteine <=> L-Cystathionine + Succinate (R03260, EC 2.5.1.48). Catalysed by cystathionine gamma-synthase: U2H20_10585.
Step 6: From the product of step 3: L-Homoserine <=> O-Phospho-L-homoserine. ATP + L-Homoserine <=> ADP + O-Phospho-L-homoserine (R01771, EC 2.7.1.39). Catalysed by homoserine kinase: thrB (U2H20_05220).
Step 7: O-Phospho-L-homoserine <=> L-Cystathionine. Reaction R13363. No gene is listed for this step.
Step 8: L-Cystathionine <=> L-Homocysteine. L-Cystathionine + H2O <=> L-Homocysteine + Ammonia + Pyruvate (R01286, EC 4.4.1.13). Catalysed by cysteine-S-conjugate beta-lyase: U2H20_07835.
Step 9: L-Homocysteine <=> L-Methionine. 5-Methyltetrahydropteroyltri-L-glutamate + L-Homocysteine <=> Tetrahydropteroyltri-L-glutamate + L-Methionine (R04405, EC 2.1.1.14). Catalysed by 5-methyltetrahydropteroyltriglutamate--homocysteine methyltransferase: metE (U2H20_04730).

[C5 isoprenoid biosynthesis, non-mevalonate pathway (module M00096, complete in this genome)]
Step 1: D-Glyceraldehyde 3-phosphate + Pyruvate <=> 1-Deoxy-D-xylulose 5-phosphate. Pyruvate + D-Glyceraldehyde 3-phosphate <=> 1-Deoxy-D-xylulose 5-phosphate + CO2 (R05636, EC 2.2.1.7). Catalysed by 1-deoxy-D-xylulose-5-phosphate synthase: dxs (U2H20_02220).
Step 2: 1-Deoxy-D-xylulose 5-phosphate <=> 2-C-Methyl-D-erythritol 4-phosphate. 2-C-Methyl-D-erythritol 4-phosphate + NADP+ <=> 1-Deoxy-D-xylulose 5-phosphate + NADPH + H+ (R05688, EC 1.1.1.267). Catalysed by 1-deoxy-D-xylulose-5-phosphate reductoisomerase: U2H20_05020.
Step 3: 2-C-Methyl-D-erythritol 4-phosphate <=> 4-(Cytidine 5'-diphospho)-2-C-methyl-D-erythritol. 2-C-Methyl-D-erythritol 4-phosphate + CTP <=> 4-(Cytidine 5'-diphospho)-2-C-methyl-D-erythritol + Diphosphate (R05633, EC 2.7.7.60). Catalysed by 2-C-methyl-D-erythritol 4-phosphate cytidylyltransferase / 2-C-methyl-D-erythritol 2,4-cyclodiphosphate synthase: ispD (U2H20_06290).
Step 4: 4-(Cytidine 5'-diphospho)-2-C-methyl-D-erythritol <=> 2-Phospho-4-(cytidine 5'-diphospho)-2-C-methyl-D-erythritol. 4-(Cytidine 5'-diphospho)-2-C-methyl-D-erythritol + ATP <=> 2-Phospho-4-(cytidine 5'-diphospho)-2-C-methyl-D-erythritol + ADP (R05634, EC 2.7.1.148). Catalysed by 4-diphosphocytidyl-2-C-methyl-D-erythritol kinase: U2H20_05655.
Step 5: 2-Phospho-4-(cytidine 5'-diphospho)-2-C-methyl-D-erythritol <=> 2-C-Methyl-D-erythritol 2,4-cyclodiphosphate. 2-Phospho-4-(cytidine 5'-diphospho)-2-C-methyl-D-erythritol <=> 2-C-Methyl-D-erythritol 2,4-cyclodiphosphate + CMP (R05637, EC 4.6.1.12). Catalysed by 2-C-methyl-D-erythritol 4-phosphate cytidylyltransferase / 2-C-methyl-D-erythritol 2,4-cyclodiphosphate synthase: ispD.
Step 6: 2-C-Methyl-D-erythritol 2,4-cyclodiphosphate <=> 1-Hydroxy-2-methyl-2-butenyl 4-diphosphate. 2-C-Methyl-D-erythritol 2,4-cyclodiphosphate + 2 Reduced ferredoxin <=> 1-Hydroxy-2-methyl-2-butenyl 4-diphosphate + H2O + 2 Oxidized ferredoxin (R08689, EC 1.17.7.1). Catalysed by (E)-4-hydroxy-3-methylbut-2-enyl-diphosphate synthase: ispG (U2H20_05010). Alternatively: 1-Hydroxy-2-methyl-2-butenyl 4-diphosphate + H2O + Oxidized flavodoxin <=> 2-C-Methyl-D-erythritol 2,4-cyclodiphosphate + Reduced flavodoxin (R10859, EC 1.17.7.3). Catalysed by (E)-4-hydroxy-3-methylbut-2-enyl-diphosphate synthase: ispG.
Step 7: 1-Hydroxy-2-methyl-2-butenyl 4-diphosphate <=> Isopentenyl diphosphate. 1-Hydroxy-2-methyl-2-butenyl 4-diphosphate + 2 Reduced ferredoxin + 2 H+ <=> Isopentenyl diphosphate + 2 Oxidized ferredoxin + H2O (R05884, EC 1.17.7.4). Catalysed by 4-hydroxy-3-methylbut-2-en-1-yl diphosphate reductase: U2H20_05545.
Step 8: Isopentenyl diphosphate <=> Dimethylallyl diphosphate (R01123, EC 5.3.3.2). Catalysed by isopentenyl-diphosphate Delta-isomerase: idi (U2H20_07985).

[Deoxyribonucleotide biosynthesis, ADP/GDP/CDP/UDP => dATP/dGTP/dCTP/dUTP (module M00053, complete in this genome)]
Step 1: ADP <=> dADP. dADP + Thioredoxin disulfide + H2O <=> Thioredoxin + ADP (R02017, EC 1.17.4.1). Catalysed by ribonucleoside-diphosphate reductase alpha chain: nrdE (U2H20_07920); ribonucleoside-diphosphate reductase beta chain: nrdF (U2H20_07925).
Step 2: dADP <=> dATP. ATP + dADP <=> ADP + dATP (R01137, EC 2.7.4.6). Catalysed by nucleoside-diphosphate kinase: ndk (U2H20_01520).
Step 3: New starting compound: GDP <=> dGDP. dGDP + Thioredoxin disulfide + H2O <=> GDP + Thioredoxin (R02019, EC 1.17.4.1). Catalysed by ribonucleoside-diphosphate reductase alpha chain: nrdE; ribonucleoside-diphosphate reductase beta chain: nrdF.
Step 4: dGDP <=> dGTP. ATP + dGDP <=> ADP + dGTP (R01857, EC 2.7.4.6). Catalysed by nucleoside-diphosphate kinase: ndk.
Step 5: New starting compound: CDP <=> dCDP. dCDP + Thioredoxin disulfide + H2O <=> Thioredoxin + CDP (R02024, EC 1.17.4.1). Catalysed by ribonucleoside-diphosphate reductase alpha chain: nrdE; ribonucleoside-diphosphate reductase beta chain: nrdF.
Step 6: dCDP <=> dCTP. ATP + dCDP <=> ADP + dCTP (R02326, EC 2.7.4.6). Catalysed by nucleoside-diphosphate kinase: ndk.
Step 7: New starting compound: UDP <=> dUDP. dUDP + Thioredoxin disulfide + H2O <=> Thioredoxin + UDP (R02018, EC 1.17.4.1). Catalysed by ribonucleoside-diphosphate reductase alpha chain: nrdE; ribonucleoside-diphosphate reductase beta chain: nrdF.
Step 8: dUDP <=> dUTP. ATP + dUDP <=> ADP + dUTP (R02331, EC 2.7.4.6). Catalysed by nucleoside-diphosphate kinase: ndk.

[Citrate cycle, first carbon oxidation, oxaloacetate => 2-oxoglutarate (module M00010, complete in this genome)]
Step 1: Oxaloacetate + Acetyl-CoA <=> Citrate. Citrate + CoA <=> Acetyl-CoA + H2O + Oxaloacetate (R00351, EC 2.3.3.1, 2.3.3.5). Catalysed by citrate synthase: U2H20_00365; 2-methylcitrate synthase: U2H20_05715.
Step 2: Citrate <=> Isocitrate. Citrate <=> cis-Aconitate + H2O (R01325, EC 4.2.1.3). Catalysed by aconitate hydratase A / 2-methylisocitrate dehydratase: acnA (U2H20_02215). Then: Isocitrate <=> cis-Aconitate + H2O (R01900, EC 4.2.1.3). Catalysed by aconitate hydratase A / 2-methylisocitrate dehydratase: acnA. Alternatively: Citrate <=> Isocitrate (R01324, EC 4.2.1.3). Catalysed by aconitate hydratase A / 2-methylisocitrate dehydratase: acnA.
Step 3: Isocitrate <=> 2-Oxoglutarate. Isocitrate + NADP+ <=> Oxalosuccinate + NADPH + H+ (R01899, EC 1.1.1.42). Catalysed by isocitrate dehydrogenase: U2H20_06635. Then: Oxalosuccinate <=> 2-Oxoglutarate + CO2 (R00268, EC 1.1.1.42). Catalysed by isocitrate dehydrogenase: U2H20_06635. Alternatively: Isocitrate + NADP+ <=> 2-Oxoglutarate + CO2 + NADPH + H+ (R00267, EC 1.1.1.42). Catalysed by isocitrate dehydrogenase: U2H20_06635.

[UDP-MurNAc biosynthesis, Fru-6P => UDP-MurNAc (module M00995, complete in this genome)]
Step 1: D-Fructose 6-phosphate <=> D-Glucosamine 6-phosphate. L-Glutamine + D-Fructose 6-phosphate <=> L-Glutamate + D-Glucosamine 6-phosphate (R00768, EC 2.6.1.16). Catalysed by glutamine---fructose-6-phosphate transaminase (isomerizing): glmS (U2H20_06945).
Step 2: D-Glucosamine 6-phosphate <=> alpha-D-Glucosamine 1-phosphate. alpha-D-Glucosamine 1-phosphate <=> D-Glucosamine 6-phosphate (R02060, EC 5.4.2.10). Catalysed by phosphoglucosamine mutase: glmM (U2H20_06960).
Step 3: alpha-D-Glucosamine 1-phosphate <=> N-Acetyl-alpha-D-glucosamine 1-phosphate. Acetyl-CoA + alpha-D-Glucosamine 1-phosphate <=> CoA + N-Acetyl-alpha-D-glucosamine 1-phosphate (R05332, EC 2.3.1.157). Catalysed by bifunctional UDP-N-acetylglucosamine pyrophosphorylase / glucosamine-1-phosphate N-acetyltransferase: glmU (U2H20_11405).
Step 4: N-Acetyl-alpha-D-glucosamine 1-phosphate <=> UDP-N-acetyl-alpha-D-glucosamine. UTP + N-Acetyl-alpha-D-glucosamine 1-phosphate <=> Diphosphate + UDP-N-acetyl-alpha-D-glucosamine (R00416, EC 2.7.7.23). Catalysed by bifunctional UDP-N-acetylglucosamine pyrophosphorylase / glucosamine-1-phosphate N-acetyltransferase: glmU.
Step 5: UDP-N-acetyl-alpha-D-glucosamine <=> UDP-N-acetyl-3-(1-carboxyvinyl)-D-glucosamine. Phosphoenolpyruvate + UDP-N-acetyl-alpha-D-glucosamine <=> UDP-N-acetyl-3-(1-carboxyvinyl)-D-glucosamine + Orthophosphate (R00660, EC 2.5.1.7). Catalysed by UDP-N-acetylglucosamine 1-carboxyvinyltransferase: murA (U2H20_00080).
Step 6: UDP-N-acetyl-3-(1-carboxyvinyl)-D-glucosamine <=> UDP-N-acetylmuramate. UDP-N-acetylmuramate + NAD+ <=> UDP-N-acetyl-3-(1-carboxyvinyl)-D-glucosamine + NADH + H+ (R03191, EC 1.3.1.98). Catalysed by UDP-N-acetylmuramate dehydrogenase: U2H20_10485. Alternatively: UDP-N-acetylmuramate + NADP+ <=> UDP-N-acetyl-3-(1-carboxyvinyl)-D-glucosamine + NADPH + H+ (R03192, EC 1.3.1.98). Catalysed by UDP-N-acetylmuramate dehydrogenase: U2H20_10485.

[Pyrimidine deoxyribonucleotide biosynthesis, UDP => dTTP (module M00938, complete in this genome)]
Step 1: UDP <=> dUDP. Reaction R02018 (nrdE, nrdF), as in step 7 of module M00053.
Step 2: dUDP <=> dUTP. Reaction R02331 (ndk), as in step 8 of module M00053.
Step 3: dUTP <=> dUMP. dUTP + H2O <=> dUMP + Diphosphate (R02100, EC 3.6.1.23). Catalysed by dUTP diphosphatase: dut (U2H20_02200).
Step 4: dUMP <=> dTMP. dUMP + 5,10-Methylenetetrahydrofolate <=> Dihydrofolate + dTMP (R02101, EC 2.1.1.45). Catalysed by thymidylate synthase: U2H20_04840.
Step 5: dTMP <=> dTDP. ATP + dTMP <=> ADP + dTDP (R02094, EC 2.7.4.9). Catalysed by dTMP kinase: tmk (U2H20_10820).
Step 6: dTDP <=> dTTP. ATP + dTDP <=> ADP + dTTP (R02093, EC 2.7.4.6). Catalysed by nucleoside-diphosphate kinase: ndk.

[Ornithine-ammonia cycle (module M00978, complete in this genome)]
Step 1: Ammonia <=> L-Glutamine. ATP + L-Glutamate + Ammonia <=> ADP + Orthophosphate + L-Glutamine (R00253, EC 6.3.1.2). Catalysed by glutamine synthetase: glnA (U2H20_02110).
Step 2: L-Glutamine <=> Carbamoyl phosphate. 2 ATP + L-Glutamine + HCO3- + H2O <=> 2 ADP + Orthophosphate + L-Glutamate + Carbamoyl phosphate (R00575, EC 6.3.5.5). Catalysed by carbamoyl-phosphate synthase large subunit: carB (U2H20_02515); carbamoyl-phosphate synthase small subunit: carA (U2H20_02510).
Step 3: Carbamoyl phosphate <=> L-Citrulline. Carbamoyl phosphate + L-Ornithine <=> Orthophosphate + L-Citrulline (R01398, EC 2.1.3.3). Catalysed by ornithine carbamoyltransferase: argF (U2H20_04610).
Step 4: L-Citrulline <=> N-(L-Arginino)succinate. ATP + L-Citrulline + L-Aspartate <=> AMP + Diphosphate + N-(L-Arginino)succinate (R01954, EC 6.3.4.5). Catalysed by argininosuccinate synthase: argG (U2H20_06610).
Step 5: N-(L-Arginino)succinate <=> L-Arginine. N-(L-Arginino)succinate <=> Fumarate + L-Arginine (R01086, EC 4.3.2.1). Catalysed by argininosuccinate lyase: argH (U2H20_04605).
Step 6: L-Arginine <=> CO2 + Ammonia. L-Arginine + 2 H2O <=> L-Ornithine + CO2 + 2 Ammonia (R13308, EC 3.5.3.27). Catalysed by arginine dihydrolase: U2H20_07775.

[Guanine ribonucleotide biosynthesis, IMP => GDP,GTP (module M00050, complete in this genome)]
Step 1: IMP <=> Xanthosine 5'-phosphate. IMP + NAD+ + H2O <=> Xanthosine 5'-phosphate + NADH + H+ (R01130, EC 1.1.1.205). Catalysed by IMP dehydrogenase: U2H20_06840, guaB (U2H20_06855).
Step 2: Xanthosine 5'-phosphate <=> GMP. ATP + Xanthosine 5'-phosphate + Ammonia <=> AMP + Diphosphate + GMP (R01230, EC 6.3.5.2). Catalysed by GMP synthase (glutamine-hydrolysing): guaA (U2H20_06810). Alternatively: ATP + Xanthosine 5'-phosphate + L-Glutamine + H2O <=> AMP + Diphosphate + GMP + L-Glutamate (R01231, EC 6.3.5.2). Catalysed by GMP synthase (glutamine-hydrolysing): guaA.
Step 3: GMP <=> GDP. ATP + GMP <=> ADP + GDP (R00332, EC 2.7.4.8). Catalysed by guanylate kinase: gmk (U2H20_02525).
Step 4: GDP <=> GTP. ATP + GDP <=> ADP + GTP (R00330, EC 2.7.4.6). Catalysed by nucleoside-diphosphate kinase: ndk.

[Pyrimidine ribonucleotide biosynthesis, UMP => UDP/UTP,CDP/CTP (module M00052, complete in this genome)]
Step 1: UMP <=> UDP. ATP + UMP <=> ADP + UDP (R00158, EC 2.7.4.22). Catalysed by uridylate kinase: pyrH (U2H20_01080).
Step 2: UDP <=> UTP. ATP + UDP <=> ADP + UTP (R00156, EC 2.7.4.6). Catalysed by nucleoside-diphosphate kinase: ndk.
Step 3: UTP <=> CTP. ATP + UTP + Ammonia <=> ADP + Orthophosphate + CTP (R00571, EC 6.3.4.2). Catalysed by CTP synthase: U2H20_04530. Alternatively: ATP + UTP + L-Glutamine + H2O <=> ADP + Orthophosphate + CTP + L-Glutamate (R00573, EC 6.3.4.2). Catalysed by CTP synthase: U2H20_04530.
Step 4: CTP <=> CDP. ATP + CDP <=> ADP + CTP (R00570, EC 2.7.4.6). Catalysed by nucleoside-diphosphate kinase: ndk.

[Pentose phosphate pathway, non-oxidative phase, fructose-6P => ribose-5P (module M00007, complete in this genome)]
Step 1: D-Fructose 6-phosphate + D-Glyceraldehyde 3-phosphate <=> D-Erythrose 4-phosphate + D-Xylulose 5-phosphate (R01067, EC 2.2.1.1). Catalysed by transketolase: tkt (U2H20_02765), U2H20_07615.
Step 2: D-Erythrose 4-phosphate + D-Fructose 6-phosphate <=> Sedoheptulose 7-phosphate + D-Glyceraldehyde 3-phosphate. Sedoheptulose 7-phosphate + D-Glyceraldehyde 3-phosphate <=> D-Erythrose 4-phosphate + D-Fructose 6-phosphate (R08575, EC 2.2.1.2). Catalysed by transaldolase: tal (U2H20_02760).
Step 3: Sedoheptulose 7-phosphate + D-Glyceraldehyde 3-phosphate <=> D-Ribose 5-phosphate + D-Xylulose 5-phosphate (R01641, EC 2.2.1.1). Catalysed by transketolase: tkt, U2H20_07615.
Step 4: D-Xylulose 5-phosphate <=> D-Ribulose 5-phosphate. D-Ribulose 5-phosphate <=> D-Xylulose 5-phosphate (R01529, EC 5.1.3.1). Catalysed by ribulose-phosphate 3-epimerase: rpe (U2H20_02560).
Step 5: D-Ribulose 5-phosphate <=> D-Ribose 5-phosphate. D-Ribose 5-phosphate <=> D-Ribulose 5-phosphate (R01056, EC 5.3.1.6). Catalysed by ribose 5-phosphate isomerase B: U2H20_01335, U2H20_05505.

[Coenzyme A biosynthesis, pantothenate => CoA (module M00120, complete in this genome)]
Step 1: Pantothenate <=> D-4'-Phosphopantothenate. ATP + Pantothenate <=> ADP + D-4'-Phosphopantothenate (R03018, EC 2.7.1.33). Catalysed by type I pantothenate kinase: coaA (U2H20_06950).
Step 2: D-4'-Phosphopantothenate <=> (R)-4'-Phosphopantothenoyl-L-cysteine. CTP + D-4'-Phosphopantothenate + L-Cysteine <=> CMP + Diphosphate + (R)-4'-Phosphopantothenoyl-L-cysteine (R04231, EC 6.3.2.5). Catalysed by phosphopantothenoylcysteine decarboxylase / phosphopantothenate---cysteine ligase: coaBC (U2H20_02535).
Step 3: (R)-4'-Phosphopantothenoyl-L-cysteine <=> Pantetheine 4'-phosphate. (R)-4'-Phosphopantothenoyl-L-cysteine <=> Pantetheine 4'-phosphate + CO2 (R03269, EC 4.1.1.36). Catalysed by phosphopantothenoylcysteine decarboxylase / phosphopantothenate---cysteine ligase: coaBC.
Step 4: Pantetheine 4'-phosphate <=> Dephospho-CoA. ATP + Pantetheine 4'-phosphate <=> Diphosphate + Dephospho-CoA (R03035, EC 2.7.7.3). Catalysed by pantetheine-phosphate adenylyltransferase: coaD (U2H20_05430).
Step 5: Dephospho-CoA <=> CoA. ATP + Dephospho-CoA <=> ADP + CoA (R00130, EC 2.7.1.24). Catalysed by dephospho-CoA kinase: coaE (U2H20_02675).

[Adenine ribonucleotide biosynthesis, IMP => ADP,ATP (module M00049, complete in this genome)]
Step 1: IMP <=> N6-(1,2-Dicarboxyethyl)-AMP. GTP + IMP + L-Aspartate <=> GDP + Orthophosphate + N6-(1,2-Dicarboxyethyl)-AMP (R01135, EC 6.3.4.4). Catalysed by adenylosuccinate synthase: U2H20_09170.
Step 2: N6-(1,2-Dicarboxyethyl)-AMP <=> AMP. N6-(1,2-Dicarboxyethyl)-AMP <=> Fumarate + AMP (R01083, EC 4.3.2.2). Catalysed by adenylosuccinate lyase: purB.
Step 3: AMP <=> ADP. ATP + AMP <=> 2 ADP (R00127, EC 2.7.4.3). Catalysed by adenylate kinase: U2H20_07050.
Step 4: ADP <=> ATP. ATP + NDP <=> ADP + Nucleoside triphosphate (R00331, EC 2.7.4.6). Catalysed by nucleoside-diphosphate kinase: ndk.

[Histidine degradation, histidine => N-formiminoglutamate => glutamate (module M00045, complete in this genome)]
Step 1: L-Histidine <=> Urocanate. L-Histidine <=> Urocanate + Ammonia (R01168, EC 4.3.1.3). Catalysed by histidine ammonia-lyase: hutH (U2H20_06205).
Step 2: Urocanate <=> 4-Imidazolone-5-propanoate. 4-Imidazolone-5-propanoate <=> Urocanate + H2O (R02914, EC 4.2.1.49). Catalysed by urocanate hydratase: hutU (U2H20_06195).
Step 3: 4-Imidazolone-5-propanoate <=> N-Formimino-L-glutamate. 4-Imidazolone-5-propanoate + H2O <=> N-Formimino-L-glutamate (R02288, EC 3.5.2.7). Catalysed by imidazolonepropionase: hutI (U2H20_06190).
